reduced_model_S11 (LewisLabUCSD/iCHO3K): PHENYLALANINE METABOLISM
Organism: an organism or community that the file does not name
9 reactions and 28 genes.

- h2o + nicotinamide adenine dinucleotide + phenylacetaldehyde <-> 2 proton + nicotinamide adenine dinucleotide - reduced + phenylacetic acid in the cytosol. Phenylacetaldehyde:NAD+ oxidoreductase Phenylalanine metabolism / Styrene degradation EC:1.2.1.5 EC:1.2.1.39, encoded by Aldh1a3 or LOC100755596 or LOC100761706 or LOC100768654 or LOC100757658 or LOC100757371 or LOC100768367 or Aldh7a1 or Aldh9a1 or Aldh3b2 or Aldh1a2 or LOC100756470 or Aldh8a1.
- h2o + nicotinamide adenine dinucleotide phosphate + phenylacetaldehyde -> 2 proton + nicotinamide adenine dinucleotide phosphate - reduced + phenylacetic acid in the cytosol. aldehyde dehydrogenase (phenylacetaldehyde, NADP) (EC 1.2.1.19, 1.2.1.5), encoded by Aldh1a3 or LOC100755596 or LOC100757658 or LOC100757371 or Aldh3b2 or LOC100756470.
- s-adenosyl-l-methionine + 3,4-dihydroxymandelate <-> proton + s-adenosyl-l-homocysteine + 3-methoxy-4-hydroxymandelate in the cytosol. Catechol O-Methyltransferase, encoded by Comt or LOC100751123.
- proton [cytosol] + 2 h2o [cytosol] + proton [endoplasmic reticulum] + 5,6-Dihydroxyindole [cytosol] <-> hydrogen peroxide [cytosol] + 2 h2o [endoplasmic reticulum] + dopamine o-quinone [cytosol]. Peroxidase, encoded by LOC100757792 or Tpo or Prdx6 or Lpo or Epx.
- 2-oxoglutarate + l-phenylalanine <-> l-glutamate(1-) + phenylpyruvate in the cytosol. phenylalanine transaminase (EC 2.6.1.1, 2.6.1.5, 2.6.1.57), encoded by Got1 or Got1l1.
- o2 + phenylpyruvate -> co2 + 2-hydroxyphenylacetate in the cytosol. Phenylpyruvate:oxygen oxidoreductase (hydroxylating,decarboxylating) (EC 1.13.11.27), encoded by Hpd or Hpdl.
- 2-oxoglutarate + l-phenylalanine <-> l-glutamate(1-) + phenylpyruvate in the mitochondrion. phenylalanine transaminase (m) (EC 2.6.1.1, 2.6.1.5, 2.6.1.57), encoded by Tat or Got2.
- o2 + l-phenylalanine + tetrahydrobiopterin -> l-tyrosine + tetrahydrobiopterin-4a-carbinolamine in the cytosol. L-Phenylalanine,tetrahydrobiopterin:oxygen oxidoreductase (4-hydroxylating), encoded by Pah.
- o2 + l-tyrosine -> h2o + l-dopaquinone in the cytosol. L-Tyrosine, L-Dopa:Oxygen Oxidoreductase, encoded by LOC100752294.

Genes: Aldh1a3, LOC100755596, LOC100761706, LOC100768654, LOC100757658, LOC100757371, LOC100768367, Aldh7a1, Aldh9a1, Aldh3b2, Aldh1a2, LOC100756470, Aldh8a1, Comt, LOC100751123, LOC100757792, Tpo, Prdx6, Lpo, Epx, LOC100752294, Got1, Got1l1, Tat, Got2, Pah, Hpd, Hpdl